Cardiolipin Biosynthesis CL(14:0/i-16:0/18:0/18:0) (SMP0203598)

Organism: Homo sapiens
Category: Metabolite Pathway / Metabolic

Description
Cardiolipin (CL) is an important component of the inner mitochondrial membrane where it constitutes about 20% of the total lipid composition. It is essential for the optimal function of numerous enzymes that are involved in mitochondrial energy metabolism (Wikipedia). Cardiolipin biosynthesis occurs mainly in the mitochondria, but there also exists an alternative synthesis route for CDP-diacylglycerol that takes place in the endoplasmic reticulum. This second route may supplement this pathway. All membrane-localized enzymes are coloured dark green in the image. First, dihydroxyacetone phosphate (or glycerone phosphate) from glycolysis is used by the cytosolic enzyme glycerol-3-phosphate dehydrogenase [NAD(+)] to synthesize sn-glycerol 3-phosphate. Second, the mitochondrial outer membrane enzyme glycerol-3-phosphate acyltransferase esterifies an acyl-group to the sn-1 position of sn-glycerol 3-phosphate to form 1-acyl-sn-glycerol 3-phosphate (lysophosphatidic acid or LPA). Third, the enzyme 1-acyl-sn-glycerol-3-phosphate acyltransferase converts LPA into phosphatidic acid (PA or 1,2-diacyl-sn-glycerol 3-phosphate) by esterifying an acyl-group to the sn-2 position of the glycerol backbone. PA is then transferred to the inner mitochondrial membrane to continue cardiolipin synthesis. Fourth, magnesium-dependent phosphatidate cytidylyltransferase catalyzes the conversion of PA into CDP-diacylglycerol. Fifth, CDP-diacylglycerol--glycerol-3-phosphate 3-phosphatidyltransferase synthesizes phosphatidylglycerophosphate (PGP). Sixth, phosphatidylglycerophosphatase and protein-tyrosine phosphatase dephosphorylates PGP to form phosphatidylglycerol (PG). Last, cardiolipin synthase catalyzes the synthesis of cardiolipin by transferring a phosphatidyl group from a second CDP-diacylglycerol to PG. It requires a divalent metal cation cofactor.

Reactions among these elements
1. Dihydroxyacetone phosphate + NADH => Glycerol 3-phosphate + NAD; catalyst: Glycerol-3-phosphate dehydrogenase [NAD(+)], cytoplasmic (GPD1)
2. Tetradecanoyl-CoA  + Glycerol 3-phosphate => Coenzyme A + LysoPA(14:0/0:0); catalyst: Glycerol-3-phosphate acyltransferase (GPAM), glycerol-3-phosphate acyltransferase

Proteins
Glycerol-3-phosphate dehydrogenase [NAD(+)], cytoplasmic (GPD1, P21695); 1-Acyl-sn-glycerol-3-phosphate acyltransferase epsilon (AGPAT5, Q9NUQ2); Phosphatidate cytidylyltransferase 2 (CDS2, O95674); CDP-diacylglycerol--glycerol-3-phosphate 3-phosphatidyltransferase, mitochondrial (PGS1, Q32NB8); Phosphatidylglycerophosphatase and protein-tyrosine phosphatase 1 (PTPMT1, Q8WUK0); Cardiolipin synthase (CRLS1, Q9UJA2); Glycerol-3-phosphate acyltransferase

Genes in the diagram
GPAM

Metabolites
CDP-DG(18:0/18:0); Coenzyme A; Cytidine monophosphate; Cytidine triphosphate; Dihydroxyacetone phosphate; Glycerol 3-phosphate; Hydrogen Ion; Isohexadecanoyl-CoA; LysoPA(14:0/0:0); NAD; NADH; PG(16:0/16:0); Phosphate; Pyrophosphate; Tetradecanoyl-CoA ; Water

References
PMID 16678169, PMID 21173190, PMID 22409430, PMID 18238778, PMID 24549054, PMID 7772607, PMID 14702039, PMID 17974005